One subsystem of AGORA2 Escherichia coli MP021552 11, a genome-scale metabolic model of Escherichia coli MP021552 11, version 2.01: 20 reactions and 31 genes.

1. 3, 4-Dihydroxyphenylethyleneglycol:NAD+ Oxidoreductase, EC 1.1.1.1
   3,4-Dihydroxymandelaldehyde + H+ + NADH <-> 3,4-Dihydroxyphenylethyleneglycol + NAD+  (cytosol)
   Genes: ECMP02155211_RS03750 or ECMP02155211_RS21680 or WP_000737352.1 or ECMP02155211_RS10245 or ECMP02155211_RS25040 or ECMP02155211_RS08975 or WP_000855625.1

2. 3-Hydroxyphenylacetate,NADH:oxygen oxidoreductase (3-hydroxylating), EC 1.14.13.3
   3-Hydroxyphenylacetate + H+ + NADH + O2 -> (3,4-dihydroxyphenyl)acetate + H2O + NAD+  (cytosol)
   Genes: ECMP02155211_RS25675

3. 3,4-dihydroxyphenylacetate 2,3-dioxygenase, EC 1.13.11.15
   (3,4-dihydroxyphenyl)acetate + O2 -> 5-Carboxymethyl-2-hydroxymuconate semialdehyde + H+  (cytosol)
   Genes: (WP_000516990.1 or ECMP02155211_RS25705) or (ECMP02155211_RS25705 or WP_000516990.1)

4. 4 carboxy 2 hydroxymuconate 6 semialdehyde dehydrogenase, EC 1.1.1.312
   5-Carboxymethyl-2-hydroxymuconate semialdehyde + H2O + NAD+ -> 5-Carboxymethyl-2-hydroxymuconate + 2 H+ + NADH  (cytosol)
   Genes: WP_000757512.1 or ECMP02155211_RS25710

5. 5 carboxymethyl 2 hydroxymuconate delta isomerase, EC 5.3.3.10
   5-Carboxymethyl-2-hydroxymuconate <-> 5-Carboxy-2-oxohept-3-enedioate  (cytosol)
   Genes: ECMP02155211_RS25700

6. 5 carboxy 2 oxohept 3 enedioate decarboxylation, EC 4.1.1.68
   5-Carboxy-2-oxohept-3-enedioate + H+ -> 2-Hydroxyhepta-2-4-dienedioate + CO2  (cytosol)
   Genes: ECMP02155211_RS25715

7. 2-hydroxyhepta-2,4-diene-1,7-dioate isomerase, EC 4.1.1.68
   2-Hydroxyhepta-2-4-dienedioate <-> 2-Oxohept-3-ene-1,7-dioate  (cytosol)
   Genes: ECMP02155211_RS25715 or WP_000679092.1

8. 2-oxo-hept-3-ene-1,7-dioate hydratase, EC 4.2.1.-
   2-Oxohept-3-ene-1,7-dioate + H2O -> 2,4-Dihydroxyhept-2-enedioate  (cytosol)
   Genes: WP_001376140.1 or ECMP02155211_RS25695

9. 2,4-dihydroxyhept-2-ene-1,7-dioic acid aldolase, EC 4.1.2.52
   2,4-Dihydroxyhept-2-enedioate -> Pyruvate + Succinic semialdehyde  (cytosol)
   Genes: ECMP02155211_RS25690 or WP_000431698.1

10. Arogenate dehydrogenase (NAD+), EC 1.3.1.43
   L-Arogenate + NAD+ <-> CO2 + NADH + L-tyrosine  (cytosol)
   Genes: 1116134.3.3251_10_23.peg

11. 2-iminoacetate synthase
   S-Adenosyl-L-methionine + NADPH + L-tyrosine <-> 5-Deoxyadenosine + H+ + Iminoglycine + L-methionine + NADP+ + p-Cresol  (cytosol)
   Genes: 1116134.3.4592.peg

12. Tyrosine Transaminase, EC 2.6.1.1, 2.6.1.5, 2.6.1.57, 2.6.1.9
   2-Oxoglutarate + L-tyrosine <-> 3-(4-hydroxyphenyl)pyruvate + L-glutamate  (cytosol)
   Genes: 1116134.3.1373_21.peg or 1116134.3.2682_20.peg or 1116134.3.299_16.peg or 1116134.3.5018_21.peg

13. 4-Hydroxyphenylpyruvate:Oxygen Oxidoreductase, EC 1.13.11.27
   3-(4-hydroxyphenyl)pyruvate + O2 -> CO2 + homogentisate  (cytosol)
   Genes: ECMP02155211_RS24685 or ECMP02155211_RS24685

14. 4-Hydroxyphenylpyruvate:oxygen oxidoreductase (decarboxylating)
   2 3-(4-hydroxyphenyl)pyruvate + O2 -> 2 4-hydroxyphenylacetate + 2 CO2  (cytosol)
   Genes: WP_000815362.1

15. 4-hydroxyphenylacetate,nadh[c]:oxygen oxidoreductase (3-hydroxylating), EC 1.14.13.3
   4-hydroxyphenylacetate + H+ + NADH + O2 -> (3,4-dihydroxyphenyl)acetate + H2O + NAD+  (cytosol)
   Genes: ECMP02155211_RS25675

16. 3-Maleylpyruvate cis-trans-isomerase
   Maleylpyruvate <-> 3-Fumarylpyruvate  (cytosol)
   Genes: WP_000861334.1

17. prephenate dehydrogenase, EC 1.3.1.12
   NAD+ + Prephenate -> 3-(4-hydroxyphenyl)pyruvate + CO2 + NADH  (cytosol)
   Genes: 1116134.3.3251_10_23.peg

18. PrephenateNADP+ oxidoreductase(decarboxylating), EC 1.3.1.13
   NADP+ + Prephenate -> 3-(4-hydroxyphenyl)pyruvate + CO2 + NADPH  (cytosol)
   Genes: ECMP02155211_RS16725

19. ATP:[protein]-L-tyrosine O-phosphotransferase (receptor-type)
   ATP + H+ + Protein tyrosine <-> Protein Tyrosine Phosphate + ADP  (cytosol)
   Genes: WP_000898149.1

20. Tyramine:Oxygen Oxidoreductase (Deaminating) (Flavin-Containing) (Cytosol), EC 1.4.3.21, 1.4.3.4, 1.4.9.2, 1.4.99.4
   H2O + O2 + Tyramine -> (4-hydroxyphenyl)acetaldehyde + Hydrogen peroxide + Ammonium  (cytosol)
   Genes: ECMP02155211_RS09775

Subsystem: Tyrosine metabolism